# Phosphatidylethanolamine Biosynthesis PE(18:2(9Z,12Z)/20:1(11Z)) (SMP0015300, PW016172)

Organism: Homo sapiens
Category: Metabolite Pathway / Metabolic

## Description
Phosphatidylethanolamines (PE) are a class of phospholipids that incorporate a phosphoric acid headgroup into a diacylglycerol backbone. They are the second most abundant phospholipid in eukaryotic cell membranes, and contrary to phosphatidylcholine, it is concentrated with phosphatidylserine in the cell membrane's inner leaflet. In Homo sapiens, there exist two phosphatidylethanolamine biosynthesis pathways. In the visualization, all enzymes that are dark green in colour are membrane-localized. The first pathway synthesizes phosphatidylethanolamine from ethanolamine via the Kennedy pathway. First, the cytosol-localized enzyme choline/ethanolamine kinase catalyzes the conversion of choline into phosphocholine. Second, choline-phosphate cytidylyltransferase, localized to the endoplasmic reticulum membrane, catalyzes the conversion of phosphocholine to CDP-choline. Last, choline/ethanolaminephosphotransferase catalyzes phosphatidylcholine biosynthesis from CDP-choline. It requires either magnesium or manganese ions as cofactors. Phosphatidylethanolamine is also synthesized from phosphatidylserine at the mitochondrial inner membrane by phosphatidylserine decarboxylase. Phosphatidylserine, itself, is synthesized using a base-exchange reaction with phosphatidylcholine. This reaction is catalyzed by phosphatidylserine synthase which is located in the endoplasmic reticulum membrane.

## Proteins
Phosphatidylserine synthase 1 (PTDSS1, P48651); Phosphatidylserine decarboxylase proenzyme (PISD, Q9UG56); Ethanolamine-phosphate cytidylyltransferase (PCYT2, Q99447); Choline/ethanolaminephosphotransferase 1 (CEPT1, Q9Y6K0); Choline kinase alpha (CHKA, P35790)

## Metabolites
Adenosine diphosphate; Adenosine triphosphate; CDP-Ethanolamine; Carbon dioxide; Choline; Cytidine monophosphate; Cytidine triphosphate; DG(18:2(9Z,12Z)/20:1(11Z)/0:0); Ethanolamine; Hydrogen Ion; L-Serine; O-Phosphoethanolamine; PC(18:2(9Z,12Z)/20:1(11Z)); PE(18:2(9Z,12Z)/20:1(11Z)); PS(18:2(9Z,12Z)/20:1(11Z)); Pyrophosphate

## Reactions and transport
1. L-Serine + PC(18:2(9Z,12Z)/20:1(11Z)) => Choline + PS(18:2(9Z,12Z)/20:1(11Z)); catalyst: Phosphatidylserine synthase 1 (PTDSS1); EC 2.7.8.-
2. PS(18:2(9Z,12Z)/20:1(11Z)) => PE(18:2(9Z,12Z)/20:1(11Z)) + Carbon dioxide; catalyst: Phosphatidylserine decarboxylase proenzyme (PISD)
3. Ethanolamine + Adenosine triphosphate => Adenosine diphosphate + Hydrogen Ion + O-Phosphoethanolamine; catalyst: Choline kinase alpha (CHKA); EC 2.7.1.82
4. Cytidine triphosphate + O-Phosphoethanolamine => CDP-Ethanolamine + Pyrophosphate; catalyst: Ethanolamine-phosphate cytidylyltransferase (PCYT2); EC 2.7.7.14
5. CDP-Ethanolamine + DG(18:2(9Z,12Z)/20:1(11Z)/0:0) => Cytidine monophosphate + PE(18:2(9Z,12Z)/20:1(11Z)); catalyst: Choline/ethanolaminephosphotransferase 1 (CEPT1)

## Linked pathways
Phosphatidylcholine Biosynthesis via PC(18:2(9Z,12Z)/20:1(11Z))

## References
PMID 22791820, PMID 10893425, PMID 19915674, PMID 1618328, PMID 16554811, PMID 15489334, PMID 9083101, PMID 14702039